SRR9274794.asm1 (Gibbons-Lab/2021_microbiome_course_data): Metabolite Repair
Organism: an organism or community that the file does not name
8 reactions and 1 gene.
The model file names no subsystems; reactions are grouped by the subsystem or pathway that their identifiers have in BiGG, VMH, KEGG or MetaCyc, so a group may be only a fragment of its pathway.

1. NADH hydratase
   H2O + NADH => (R)-NADHX  (cytosol)
   Genes: k141_44_86 (can also be spontaneous)

2. NADHX epimerase
   Adenosine 5'-(3-{5-[(2S)-5-carbamoyl-2-hydroxy-3,4-dihydropyridin-1-yl]-5-deoxy-?-D-ribofuranosyl} dihydrogen diphosphate) <=> (R)-NADHX  (cytosol)

3. NADH hydratase
   H2O + NADH => Adenosine 5'-(3-{5-[(2S)-5-carbamoyl-2-hydroxy-3,4-dihydropyridin-1-yl]-5-deoxy-?-D-ribofuranosyl} dihydrogen diphosphate)  (cytosol)
   Genes: k141_44_86 (can also be spontaneous)

4. NADHX dehydratase
   ADP + Adenosine 5'-(3-{5-[(2S)-5-carbamoyl-2-hydroxy-3,4-dihydropyridin-1-yl]-5-deoxy-?-D-ribofuranosyl} dihydrogen diphosphate) => AMP + H+ + NADH + Phosphate  (cytosol)

5. NADPH hydratase
   H2O + NADPH => (R)-NADPHX  (cytosol)
   Genes: k141_44_86 (can also be spontaneous)

6. NADPHX epimerase
   (R)-NADPHX <=> (S)-NADPHX  (cytosol)

7. NADPHX dehydratase
   ADP + (S)-NADPHX => AMP + H+ + NADPH + Phosphate  (cytosol)

8. NADPH hydratase
   H2O + NADPH => (S)-NADPHX  (cytosol)
   Genes: k141_44_86 (can also be spontaneous)